A KEGG organism pathway
Organism: Streptomyces cyaneochromogenes (Prokaryotes > Bacteria > Actinomycetota > Streptomyces) (part 9 of 9)
The steps and any description are KEGG's general ones. This genome's genes are matched to them by orthology.

Further reactions:
L-Asparagine <=> L-Aspartate. ATP + L-Aspartate + L-Glutamine + H2O <=> AMP + Diphosphate + L-Asparagine + L-Glutamate (R00578, EC 6.3.5.4). Catalysed by asparagine synthase (glutamine-hydrolysing): EJ357_00250, asnB (EJ357_05740), EJ357_15610, asnB (EJ357_37130), EJ357_37175, EJ357_47680.
ITP <=> IMP. ITP + H2O <=> IMP + Diphosphate (R00720, EC 3.6.1.66). Catalysed by XTP/dITP diphosphohydrolase: rdgB.
ITP <=> IDP. ATP + IDP <=> ADP + ITP (R00722, EC 2.7.4.6). Catalysed by nucleoside-diphosphate kinase: EJ357_15650.
Ethanol <=> Acetaldehyde. Ethanol + NADP+ <=> Acetaldehyde + NADPH + H+ (R00746, EC 1.1.1.2). Catalysed by alcohol dehydrogenase (NADP+): EJ357_29270.
Ethanol <=> Acetaldehyde. Ethanol + NAD+ <=> Acetaldehyde + NADH + H+ (R00754, EC 1.1.1.1). Catalysed by S-(hydroxymethyl)glutathione dehydrogenase / alcohol dehydrogenase: EJ357_09670, EJ357_13560; alcohol dehydrogenase, propanol-preferring: EJ357_16490, EJ357_43780, EJ357_44465, EJ357_44855.
D-Sorbitol <=> D-Fructose. D-Sorbitol + NAD+ <=> D-Fructose + NADH + H+ (R00875, EC 1.1.1.14). Catalysed by L-iditol 2-dehydrogenase: EJ357_29835.
Dolichyl phosphate D-mannose <=> GDP-mannose + Dolichyl phosphate. GDP-mannose + Dolichyl phosphate <=> GDP + Dolichyl phosphate D-mannose (R01009, EC 2.4.1.83). Catalysed by dolichol-phosphate mannosyltransferase: EJ357_07880, EJ357_27865, EJ357_29385.
D-Ribose <=> D-Ribose 5-phosphate. ATP + D-Ribose <=> ADP + D-Ribose 5-phosphate (R01051, EC 2.7.1.15). Catalysed by ribokinase: rbsK (EJ357_11955), EJ357_16545.
O-Acetyl-L-homoserine <=> L-Homocysteine. O-Acetyl-L-homoserine + Hydrogen sulfide <=> L-Homocysteine + Acetate (R01287, EC 2.5.1.49). Catalysed by O-acetylhomoserine (thiol)-lyase: EJ357_43940.
5-Methylcytosine <=> Thymine. 5-Methylcytosine + H2O <=> Thymine + Ammonia (R01411, EC 3.5.4.1). Catalysed by cytosine/creatinine deaminase: EJ357_27460; cytosine/creatinine deaminase: EJ357_26845.
1,4-beta-D-Xylan <=> D-Xylose. D-Xylose + 1,4-beta-D-Xylan <=> 1,4-beta-D-Xylan + H2O (R01433, EC 3.2.1.37). Catalysed by xylan 1,4-beta-xylosidase: EJ357_45625.
D-Xylose <=> D-Xylulose (R01432, EC 5.3.1.5). Catalysed by xylose isomerase: xylA.
D-Xylose <=> Xylitol. Xylitol + Oxygen <=> D-Xylose + Hydrogen peroxide (R07152, EC 1.1.3.41). Catalysed by alditol oxidase: EJ357_36765.
Cob(I)alamin <=> Cobamide coenzyme. ATP + Cob(I)alamin <=> Triphosphate + Cobamide coenzyme (R01492, EC 2.5.1.17). Catalysed by cob(I)alamin adenosyltransferase: EJ357_31645; cob(I)alamin adenosyltransferase: cobO.
Deoxycytidine <=> dCMP. dCMP + H2O <=> Deoxycytidine + Orthophosphate (R01664, EC 3.1.3.5). Catalysed by 5'-nucleotidase: EJ357_21360, EJ357_42125; 5'-nucleotidase: EJ357_17125.
Pyridoxal <=> Pyridoxine. Pyridoxine + NADP+ <=> Pyridoxal + NADPH + H+ (R01708, EC 1.1.1.65). Catalysed by pyridoxine 4-dehydrogenase: EJ357_20610, EJ357_44335, EJ357_46115.
Pyridoxal <=> Pyridoxamine. Pyridoxamine + H2O + Oxygen <=> Pyridoxal + Ammonia + Hydrogen peroxide (R01710, EC 1.4.3.5). Catalysed by pyridoxamine 5'-phosphate oxidase: pdxH.
Pyridoxal <=> Pyridoxine. Pyridoxine + Oxygen <=> Pyridoxal + Hydrogen peroxide (R01711, EC 1.4.3.5). Catalysed by pyridoxamine 5'-phosphate oxidase: pdxH.
(R)-S-Lactoylglutathione <=> (R)-Lactate. (R)-S-Lactoylglutathione + H2O <=> Glutathione + (R)-Lactate (R01736, EC 3.1.2.6). Catalysed by hydroxyacylglutathione hydrolase: EJ357_08320.
O-Acetyl-L-homoserine <=> L-Homoserine. Acetyl-CoA + L-Homoserine <=> CoA + O-Acetyl-L-homoserine (R01776, EC 2.3.1.31). Catalysed by homoserine O-acetyltransferase/O-succinyltransferase: EJ357_43935.
Quinate <=> 3-Dehydroquinate. Quinate + NAD+ <=> 3-Dehydroquinate + NADH + H+ (R01872, EC 1.1.1.24). Catalysed by quinate/shikimate dehydrogenase (NAD+): EJ357_39750.
O-Acetyl-L-homoserine <=> L-Homocysteine. O-Acetyl-L-homoserine + Thiosulfate + Thioredoxin + H+ <=> L-Homocysteine + Sulfite + Thioredoxin disulfide + Acetate (R02026). Catalysed by cystathionine gamma-synthase: EJ357_29310; O-acetylhomoserine (thiol)-lyase: EJ357_43940.
Imidazole-4-acetaldehyde <=> Imidazole-4-acetate. Imidazole-4-acetaldehyde + NAD+ + H2O <=> Imidazole-4-acetate + NADH + H+ (R04065, EC 1.2.1.3). Catalysed by aldehyde dehydrogenase (NAD+): EJ357_09675, EJ357_13645, EJ357_25995, EJ357_29095, EJ357_38230, EJ357_45735, EJ357_46145.
N-Methylhistamine <=> Methylimidazole acetaldehyde. N-Methylhistamine + H2O + Oxygen <=> Methylimidazole acetaldehyde + Ammonia + Hydrogen peroxide (R04674, EC 1.4.3.4). Catalysed by monoamine oxidase: EJ357_03165, EJ357_19975, EJ357_36920, EJ357_38165, EJ357_38210.
Mannitol <=> D-Mannitol 1-phosphate. D-Mannitol 1-phosphate + H2O <=> Mannitol + Orthophosphate (R02167, EC 3.1.3.22). Catalysed by mannitol-1-/sugar-/sorbitol-6-phosphatase: EJ357_02095, EJ357_08640, EJ357_13790, EJ357_14600.
Nicotinamide-beta-riboside <=> Nicotinamide. Nicotinamide-beta-riboside + Orthophosphate <=> Nicotinamide + alpha-D-Ribose 1-phosphate (R02294, EC 2.4.2.1). Catalysed by purine-nucleoside phosphorylase: EJ357_29130; purine-nucleoside phosphorylase: deoD.
Nicotinamide-beta-riboside <=> Nicotinamide D-ribonucleotide. Nicotinamide D-ribonucleotide + H2O <=> Nicotinamide-beta-riboside + Orthophosphate (R02323, EC 3.1.3.5). Catalysed by 5'-nucleotidase: EJ357_21360, EJ357_42125; 5'-nucleotidase: EJ357_17125.
Nicotinamide D-ribonucleotide <=> NAD+. ATP + Nicotinamide D-ribonucleotide <=> Diphosphate + NAD+ (R00137, EC 2.7.7.18). Catalysed by nicotinate-nucleotide adenylyltransferase: EJ357_15480.
Nicotinamide D-ribonucleotide <=> Nicotinate D-ribonucleotide. Nicotinamide D-ribonucleotide + H2O <=> Nicotinate D-ribonucleotide + Ammonia (R02322, EC 3.5.1.42). Catalysed by nicotinamide-nucleotide amidase: EJ357_33955.
L-Rhamnose <=> L-Rhamnulose (R02437, EC 5.3.1.14). Catalysed by L-rhamnose isomerase / sugar isomerase: rhaI (EJ357_03670).
L-Rhamnulose <=> L-Rhamnulose 1-phosphate. ATP + L-Rhamnulose <=> ADP + L-Rhamnulose 1-phosphate (R03014, EC 2.7.1.5). Catalysed by rhamnulokinase: EJ357_03680.
Deoxycytidine <=> Deoxyuridine. Deoxycytidine + H2O <=> Deoxyuridine + Ammonia (R02485, EC 3.5.4.5). Catalysed by cytidine deaminase: EJ357_20460, EJ357_28995.
Deoxyuridine <=> dUMP. ATP + Deoxyuridine <=> ADP + dUMP (R02099, EC 2.7.1.21). Catalysed by thymidine kinase: EJ357_34430.
Deoxyuridine <=> dUMP. dUMP + H2O <=> Deoxyuridine + Orthophosphate (R02102, EC 3.1.3.5). Catalysed by 5'-nucleotidase: EJ357_21360, EJ357_42125; 5'-nucleotidase: EJ357_17125.
Deoxyuridine <=> Uracil. Deoxyuridine + Orthophosphate <=> Uracil + 2-Deoxy-D-ribose 1-phosphate (R02484, EC 2.4.2.3, 2.4.2.4, 2.4.2.1). Catalysed by uridine phosphorylase: EJ357_09335; thymidine phosphorylase: EJ357_29000; purine-nucleoside phosphorylase: EJ357_29130; purine-nucleoside phosphorylase: deoD.
(R)-S-Lactoylglutathione <=> Methylglyoxal. (R)-S-Lactoylglutathione <=> Glutathione + Methylglyoxal (R02530, EC 4.4.1.5). Catalysed by lactoylglutathione lyase: EJ357_10920.
beta-D-Fructose 6-phosphate <=> alpha-D-Glucose 6-phosphate. alpha-D-Glucose 6-phosphate <=> beta-D-Fructose 6-phosphate (R02740, EC 5.3.1.9). Catalysed by glucose-6-phosphate isomerase: EJ357_11245, EJ357_39785.
2-Deoxy-D-ribose 5-phosphate <=> D-Glyceraldehyde 3-phosphate. 2-Deoxy-D-ribose 5-phosphate <=> D-Glyceraldehyde 3-phosphate + Acetaldehyde (R01066, EC 4.1.2.4). Catalysed by deoxyribose-phosphate aldolase: deoC (EJ357_29100).
2-Deoxy-D-ribose 5-phosphate <=> Deoxyribose. 2-Deoxy-D-ribose 5-phosphate + ADP <=> Deoxyribose + ATP (R02750, EC 2.7.1.15). Catalysed by ribokinase: rbsK, EJ357_16545.
3-Oxoacyl-[acyl-carrier protein] <=> (3R)-3-Hydroxyacyl-[acyl-carrier protein]. (3R)-3-Hydroxyacyl-[acyl-carrier protein] + NADP+ <=> 3-Oxoacyl-[acyl-carrier protein] + NADPH + H+ (R02767, EC 1.1.1.100). Catalysed by 3-oxoacyl-[acyl-carrier protein] reductase: EJ357_06930, EJ357_07360, fabG, EJ357_10500, EJ357_11885, EJ357_16295, EJ357_19540, EJ357_26935, EJ357_29830, EJ357_30920, EJ357_33970, EJ357_37670, EJ357_45325, EJ357_46945.
UDP-N-acetylmuramoyl-L-alanine <=> UDP-N-acetylmuramoyl-L-alanyl-D-glutamate. ATP + UDP-N-acetylmuramoyl-L-alanine + D-Glutamate <=> ADP + Orthophosphate + UDP-N-acetylmuramoyl-L-alanyl-D-glutamate (R02783, EC 6.3.2.9). Catalysed by UDP-N-acetylmuramoylalanine--D-glutamate ligase: EJ357_12240.
UDP-N-acetylmuramoyl-L-alanyl-gamma-D-glutamyl-L-lysine <=> UDPMurNAc(oyl-L-Ala-D-gamma-Glu-L-Lys-D-Ala-D-Ala). ATP + UDP-N-acetylmuramoyl-L-alanyl-gamma-D-glutamyl-L-lysine + D-Alanyl-D-alanine <=> ADP + Orthophosphate + UDPMurNAc(oyl-L-Ala-D-gamma-Glu-L-Lys-D-Ala-D-Ala) (R04573, EC 6.3.2.10). Catalysed by UDP-N-acetylmuramoyl-tripeptide--D-alanyl-D-alanine ligase: murF.
UDPMurNAc(oyl-L-Ala-D-gamma-Glu-L-Lys-D-Ala-D-Ala) <=> MurAc(oyl-L-Ala-D-gamma-Glu-L-Lys-D-Ala-D-Ala)-diphospho-undecaprenol. UDPMurNAc(oyl-L-Ala-D-gamma-Glu-L-Lys-D-Ala-D-Ala) + di-trans,poly-cis-Undecaprenyl phosphate <=> UMP + MurAc(oyl-L-Ala-D-gamma-Glu-L-Lys-D-Ala-D-Ala)-diphospho-undecaprenol (R05629, EC 2.7.8.13). Catalysed by phospho-N-acetylmuramoyl-pentapeptide-transferase: EJ357_12245.
MurAc(oyl-L-Ala-D-gamma-Glu-L-Lys-D-Ala-D-Ala)-diphospho-undecaprenol <=> Undecaprenyl-diphospho-N-acetylmuramoyl-(N-acetylglucosamine)-L-alanyl-gamma-D-glutamyl-L-lysyl-D-alanyl-D-alanine. MurAc(oyl-L-Ala-D-gamma-Glu-L-Lys-D-Ala-D-Ala)-diphospho-undecaprenol + UDP-N-acetyl-alpha-D-glucosamine <=> Undecaprenyl-diphospho-N-acetylmuramoyl-(N-acetylglucosamine)-L-alanyl-gamma-D-glutamyl-L-lysyl-D-alanyl-D-alanine + UDP (R05662, EC 2.4.1.227). Catalysed by UDP-N-acetylglucosamine--N-acetylmuramyl-(pentapeptide) pyrophosphoryl-undecaprenol N-acetylglucosamine transferase: murG, EJ357_46955.
Undecaprenyl-diphospho-N-acetylmuramoyl-(N-acetylglucosamine)-L-alanyl-gamma-D-glutamyl-L-lysyl-D-alanyl-D-alanine <=> Undecaprenyl-diphospho-N-acetylmuramoyl-(N-acetylglucosamine)-L-alanyl-D-isoglutaminyl-L-lysyl-D-alanyl-D-alanine. ATP + Undecaprenyl-diphospho-N-acetylmuramoyl-(N-acetylglucosamine)-L-alanyl-gamma-D-glutamyl-L-lysyl-D-alanyl-D-alanine + Ammonia <=> ADP + Orthophosphate + Undecaprenyl-diphospho-N-acetylmuramoyl-(N-acetylglucosamine)-L-alanyl-D-isoglutaminyl-L-lysyl-D-alanyl-D-alanine (R05030, EC 6.3.5.13). Catalysed by lipid II isoglutaminyl synthase (glutamine-hydrolysing): EJ357_06575; lipid II isoglutaminyl synthase (glutamine-hydrolysing): EJ357_06570.
XTP <=> Xanthosine 5'-phosphate. XTP + H2O <=> Xanthosine 5'-phosphate + Diphosphate (R02720, EC 3.6.1.66). Catalysed by XTP/dITP diphosphohydrolase: rdgB.
5-Hydroxyindoleacetaldehyde <=> Serotonin. Serotonin + H2O + Oxygen <=> 5-Hydroxyindoleacetaldehyde + Ammonia + Hydrogen peroxide (R02908, EC 1.4.3.4). Catalysed by monoamine oxidase: EJ357_03165, EJ357_19975, EJ357_36920, EJ357_38165, EJ357_38210.
Pantetheine <=> Pantetheine 4'-phosphate. ATP + Pantetheine <=> ADP + Pantetheine 4'-phosphate (R02971, EC 2.7.1.33). Catalysed by type I pantothenate kinase: EJ357_27905; type III pantothenate kinase: EJ357_26185.
UDP-N-acetylmuramoyl-L-alanine <=> UDP-N-acetylmuramate. ATP + UDP-N-acetylmuramate + L-Alanine <=> ADP + Orthophosphate + UDP-N-acetylmuramoyl-L-alanine (R03193, EC 6.3.2.8). Catalysed by UDP-N-acetylmuramate--alanine ligase: EJ357_35825.
O-Acetyl-L-homoserine <=> L-Cystathionine. O-Acetyl-L-homoserine + L-Cysteine <=> L-Cystathionine + Acetate (R03217, EC 2.5.1.48). Catalysed by cystathionine gamma-synthase: EJ357_29310.
4-Trimethylammoniobutanal <=> 4-Trimethylammoniobutanoate. 4-Trimethylammoniobutanal + NAD+ + H2O <=> 4-Trimethylammoniobutanoate + NADH + H+ (R03283, EC 1.2.1.3). Catalysed by aldehyde dehydrogenase (NAD+): EJ357_09675, EJ357_13645, EJ357_25995, EJ357_29095, EJ357_38230, EJ357_45735, EJ357_46145.
2-Carboxy-2,5-dihydro-5-oxofuran-2-acetate <=> 3-Carboxy-cis,cis-muconate (R03307, EC 5.5.1.2). Catalysed by 3-carboxy-cis,cis-muconate cycloisomerase: pcaB (EJ357_40190).
3-Carboxy-cis,cis-muconate <=> 3,4-Dihydroxybenzoate. 3,4-Dihydroxybenzoate + Oxygen <=> 3-Carboxy-cis,cis-muconate (R01631, EC 1.13.11.3). Catalysed by protocatechuate 3,4-dioxygenase, alpha subunit: pcaG (EJ357_40195); protocatechuate 3,4-dioxygenase, beta subunit: pcaH (EJ357_40200).
L-Hydroxylysine <=> 5-Phosphooxy-L-lysine. GTP + L-Hydroxylysine <=> GDP + 5-Phosphooxy-L-lysine (R03378, EC 2.7.1.81). Catalysed by hydroxylysine kinase: EJ357_45860.
2-Carboxy-2,5-dihydro-5-oxofuran-2-acetate <=> 2-Oxo-2,3-dihydrofuran-5-acetate. 2-Carboxy-2,5-dihydro-5-oxofuran-2-acetate <=> 2-Oxo-2,3-dihydrofuran-5-acetate + CO2 (R03470, EC 4.1.1.44). Catalysed by 3-oxoadipate enol-lactonase / 4-carboxymuconolactone decarboxylase: pcaC, pcaD.
2',3'-Cyclic AMP <=> 3'-AMP. 2',3'-Cyclic AMP + H2O <=> 3'-AMP (R03537, EC 3.1.4.16). Catalysed by 2',3'-cyclic-nucleotide 2'-phosphodiesterase / 3'-nucleotidase: EJ357_11790.
3'-AMP <=> Adenosine. 3'-AMP + H2O <=> Adenosine + Orthophosphate (R01562, EC 3.1.3.6). Catalysed by 2',3'-cyclic-nucleotide 2'-phosphodiesterase / 3'-nucleotidase: EJ357_11790.
2',3'-Cyclic UMP <=> 3'-UMP. 2',3'-Cyclic UMP + H2O <=> 3'-UMP (R03538, EC 3.1.4.16). Catalysed by 2',3'-cyclic-nucleotide 2'-phosphodiesterase / 3'-nucleotidase: EJ357_11790.
3'-UMP <=> Uridine. 3'-UMP + H2O <=> Uridine + Orthophosphate (R01877, EC 3.1.3.6). Catalysed by 2',3'-cyclic-nucleotide 2'-phosphodiesterase / 3'-nucleotidase: EJ357_11790.
Carbamate <=> Carbamoyl phosphate. ATP + Carbamate <=> ADP + Carbamoyl phosphate (R01395, EC 2.7.2.2, 6.3.5.5). Catalysed by carbamate kinase: EJ357_43760; carbamoyl-phosphate synthase large subunit: EJ357_08195; carbamoyl-phosphate synthase small subunit: EJ357_08200.
D-Allose 6-phosphate <=> D-Allulose 6-phosphate (R09030, EC 5.3.1.6). Catalysed by ribose 5-phosphate isomerase B: EJ357_15745, EJ357_41880.
L-Selenocysteine <=> L-Alanine + Hydrogen selenide. L-Selenocysteine + Reduced acceptor <=> Hydrogen selenide + L-Alanine + Acceptor (R03599, EC 4.4.1.16). Catalysed by cysteine desulfurase / selenocysteine lyase: EJ357_08770, EJ357_11095, EJ357_41665, EJ357_45410.
5,6-Dihydroxyindole <=> Indole-5,6-quinone. 2 5,6-Dihydroxyindole + Oxygen <=> 2 Indole-5,6-quinone + 2 H2O (R04884, EC 1.14.18.1). Catalysed by tyrosinase: EJ357_16325, EJ357_44480.
2-Dehydro-3-deoxy-L-fuconate <=> L-Fuconate. L-Fuconate <=> 2-Dehydro-3-deoxy-L-fuconate + H2O (R03688, EC 4.2.1.68). Catalysed by L-fuconate dehydratase: EJ357_04760, EJ357_45935.
Aminoacetone <=> Methylglyoxal. Aminoacetone + H2O + Oxygen <=> Methylglyoxal + Ammonia + Hydrogen peroxide (R02529, EC 1.4.3.21, 1.4.3.4). Catalysed by monoamine oxidase: EJ357_03165, EJ357_19975, EJ357_36920, EJ357_38165, EJ357_38210; primary-amine oxidase: EJ357_36310.
Phylloquinone <=> Phylloquinol. Phylloquinone + NADH + H+ <=> Phylloquinol + NAD+ (R03816, EC 1.6.5.2). Catalysed by NAD(P)H dehydrogenase (quinone): EJ357_00385, EJ357_37815, EJ357_47545; NAD(P)H dehydrogenase (quinone): EJ357_27310.
Glutaminyl-tRNA <=> L-Glutamyl-tRNA(Gln). Glutaminyl-tRNA + L-Glutamate + Orthophosphate + ADP <=> L-Glutamyl-tRNA(Gln) + L-Glutamine + ATP + H2O (R03905, EC 6.3.5.7). Catalysed by aspartyl-tRNA(Asn)/glutamyl-tRNA(Gln) amidotransferase subunit A: gatA (EJ357_32380); aspartyl-tRNA(Asn)/glutamyl-tRNA(Gln) amidotransferase subunit B: gatB (EJ357_32390); aspartyl-tRNA(Asn)/glutamyl-tRNA(Gln) amidotransferase subunit C: gatC (EJ357_32375).
2',3'-Cyclic CMP <=> 3'-CMP. 2',3'-Cyclic CMP + H2O <=> 3'-CMP (R03929, EC 3.1.4.16). Catalysed by 2',3'-cyclic-nucleotide 2'-phosphodiesterase / 3'-nucleotidase: EJ357_11790.
3'-CMP <=> Cytidine. 3'-CMP + H2O <=> Cytidine + Orthophosphate (R02370, EC 3.1.3.6). Catalysed by 2',3'-cyclic-nucleotide 2'-phosphodiesterase / 3'-nucleotidase: EJ357_11790.
3-Hydroxyisovaleryl-CoA <=> 3-Methylcrotonyl-CoA. 3-Hydroxyisovaleryl-CoA <=> 3-Methylcrotonyl-CoA + H2O (R04137, EC 4.2.1.17). Catalysed by enoyl-CoA hydratase: EJ357_32155; 3-hydroxyacyl-CoA dehydrogenase / enoyl-CoA hydratase / 3-hydroxybutyryl-CoA epimerase: EJ357_40390.
Globoside <=> alpha-D-Galactosyl-(1->4)-beta-D-galactosyl-(1->4)-beta-D-glucosyl-(1<->1)-ceramide. alpha-D-Galactosyl-(1->4)-beta-D-galactosyl-(1->4)-beta-D-glucosyl-(1<->1)-ceramide + N-Acetyl-D-galactosamine <=> Globoside + H2O (R04184, EC 3.2.1.52). Catalysed by hexosaminidase: EJ357_03865, EJ357_04855, EJ357_16820, EJ357_17675, EJ357_28775.
alpha-D-Galactosyl-(1->4)-beta-D-galactosyl-(1->4)-beta-D-glucosyl-(1<->1)-ceramide <=> Lactosylceramide. alpha-D-Galactosyl-(1->4)-beta-D-galactosyl-(1->4)-beta-D-glucosyl-(1<->1)-ceramide + H2O <=> D-Galactose + Lactosylceramide (R03618, EC 3.2.1.22). Catalysed by alpha-galactosidase: EJ357_05190, EJ357_22150, EJ357_40610, EJ357_42205, EJ357_42260, EJ357_45630.
(2S,3S)-3-Hydroxy-2-methylbutanoyl-CoA <=> 2-Methylacetoacetyl-CoA. (2S,3S)-3-Hydroxy-2-methylbutanoyl-CoA + NAD+ <=> 2-Methylacetoacetyl-CoA + NADH + H+ (R04203, EC 1.1.1.35). Catalysed by 3-hydroxyacyl-CoA dehydrogenase / enoyl-CoA hydratase / 3-hydroxybutyryl-CoA epimerase: EJ357_40390.
(2S,3S)-3-Hydroxy-2-methylbutanoyl-CoA <=> 2-Methylbut-2-enoyl-CoA. (2S,3S)-3-Hydroxy-2-methylbutanoyl-CoA <=> 2-Methylbut-2-enoyl-CoA + H2O (R04204, EC 4.2.1.17). Catalysed by enoyl-CoA hydratase: EJ357_32155; 3-hydroxyacyl-CoA dehydrogenase / enoyl-CoA hydratase / 3-hydroxybutyryl-CoA epimerase: EJ357_40390.
2-Methylbut-2-enoyl-CoA <=> (S)-2-Methylbutanoyl-CoA. (S)-2-Methylbutanoyl-CoA + Acceptor <=> 2-Methylbut-2-enoyl-CoA + Reduced acceptor (R03172, EC 1.3.8.1, 1.3.8.5, 1.3.8.7). Catalysed by butyryl-CoA dehydrogenase: EJ357_09645; acyl-CoA dehydrogenase: EJ357_03110, EJ357_03115, EJ357_09565, EJ357_42630, EJ357_46190; short-chain 2-methylacyl-CoA dehydrogenase: EJ357_16785.
(1E)-4-Oxobut-1-ene-1,2,4-tricarboxylate <=> (1E,3E)-4-Hydroxybuta-1,3-diene-1,2,4-tricarboxylate (R07839, EC 5.3.2.8). Catalysed by 4-oxalomesaconate tautomerase: EJ357_41225.
4-Hydroxyphenylethanol <=> 4-Hydroxyphenylacetaldehyde. 4-Hydroxyphenylethanol + NAD+ <=> 4-Hydroxyphenylacetaldehyde + NADH + H+ (R04304, EC 1.1.1.90). Catalysed by aryl-alcohol dehydrogenase: EJ357_03400.
O-1-Alk-1-enyl-2-acyl-sn-glycero-3-phosphoethanolamine <=> 1-Alkenyl-2-acylglycerol. O-1-Alk-1-enyl-2-acyl-sn-glycero-3-phosphoethanolamine + H2O <=> 1-Alkenyl-2-acylglycerol + Ethanolamine phosphate (R07381, EC 3.1.4.3). Catalysed by phospholipase C: EJ357_40140.
4-Carboxy-4-hydroxy-2-oxoadipate <=> (1E)-4-Oxobut-1-ene-1,2,4-tricarboxylate. 4-Carboxy-4-hydroxy-2-oxoadipate <=> (1E)-4-Oxobut-1-ene-1,2,4-tricarboxylate + H2O (R04478, EC 4.2.1.83). Catalysed by 4-oxalomesaconate hydratase: EJ357_41215.
N-Acetyl-D-galactosaminyl-(N-acetylneuraminyl)-D-galactosyl-D-glucosylceramide <=> GM3. N-Acetyl-D-galactosaminyl-(N-acetylneuraminyl)-D-galactosyl-D-glucosylceramide + H2O <=> GM3 + N-Acetyl-D-galactosamine (R04586, EC 3.2.1.52). Catalysed by hexosaminidase: EJ357_03865, EJ357_04855, EJ357_16820, EJ357_17675, EJ357_28775.
GM3 <=> Lactosylceramide. Lactosylceramide + N-Acetylneuraminate <=> GM3 + H2O (R03491, EC 3.2.1.18). Catalysed by sialidase-1: EJ357_01525, EJ357_13195, EJ357_15115, EJ357_39230.
3-(3-Hydroxyphenyl)propanoic acid <=> 3-(2,3-Dihydroxyphenyl)propanoate. 3-(3-Hydroxyphenyl)propanoic acid + Oxygen + NADH + H+ <=> 3-(2,3-Dihydroxyphenyl)propanoate + H2O + NAD+ (R06786, EC 1.14.13.127). Catalysed by 3-(3-hydroxy-phenyl)propionate hydroxylase: EJ357_34040, EJ357_34860.
Phenylpropanoate <=> cis-3-(Carboxy-ethyl)-3,5-cyclo-hexadiene-1,2-diol. Phenylpropanoate + Oxygen + NADH + H+ <=> cis-3-(Carboxy-ethyl)-3,5-cyclo-hexadiene-1,2-diol + NAD+ (R06782, EC 1.14.12.19). Catalysed by 3-phenylpropionate/trans-cinnamate dioxygenase ferredoxin reductase component: EJ357_07055, EJ357_12355, EJ357_14690, EJ357_37710; 3-phenylpropionate/trans-cinnamate dioxygenase ferredoxin component: EJ357_07150, EJ357_11105.
5-Hydroxyindoleacetaldehyde <=> 5-Hydroxyindoleacetate. 5-Hydroxyindoleacetaldehyde + NAD+ + H2O <=> 5-Hydroxyindoleacetate + H+ + NADH (R04903, EC 1.2.1.3). Catalysed by aldehyde dehydrogenase (NAD+): EJ357_09675, EJ357_13645, EJ357_25995, EJ357_29095, EJ357_38230, EJ357_45735, EJ357_46145.
5-Hydroxykynurenamine <=> 4,6-Dihydroxyquinoline. 5-Hydroxykynurenamine + H2O + Oxygen <=> 4,6-Dihydroxyquinoline + Ammonia + Hydrogen peroxide + H2O (R04908, EC 1.4.3.4). Catalysed by monoamine oxidase: EJ357_03165, EJ357_19975, EJ357_36920, EJ357_38165, EJ357_38210.
5-Hydroxykynurenamine <=> 5-Hydroxykynurenine. 5-Hydroxykynurenamine + CO2 <=> 5-Hydroxykynurenine (R04909, EC 4.1.1.28). Catalysed by aromatic-L-amino-acid/L-tryptophan decarboxylase: EJ357_02440.
Se-Methyl-L-selenocysteine <=> Methaneselenol. Se-Methyl-L-selenocysteine + H2O <=> Pyruvate + Ammonia + Methaneselenol (R09366, EC 4.4.1.1). Catalysed by cystathionine gamma-lyase: EJ357_23065.
L-Selenocysteine <=> L-Selenocystathionine. O-Phosphorylhomoserine + L-Selenocysteine <=> L-Selenocystathionine + Orthophosphate (R04944, EC 2.5.1.48). Catalysed by cystathionine gamma-synthase: EJ357_29310.
L-Selenocystathionine <=> Selenohomocysteine. L-Selenocystathionine + H2O <=> Selenohomocysteine + Ammonia + Pyruvate (R04941, EC 4.4.1.13). Catalysed by cysteine-S-conjugate beta-lyase: EJ357_02700.
Selenohomocysteine <=> L-Selenomethionine. Selenohomocysteine + 5-Methyltetrahydropteroyltri-L-glutamate <=> L-Selenomethionine + Tetrahydropteroyltri-L-glutamate (R09365, EC 2.1.1.13, 2.1.1.14). Catalysed by 5-methyltetrahydrofolate--homocysteine methyltransferase: metH; 5-methyltetrahydropteroyltriglutamate--homocysteine methyltransferase: EJ357_38765.
L-Selenomethionine <=> Methaneselenol. L-Selenomethionine + H2O <=> Methaneselenol + Ammonia + 2-Oxobutanoate (R04770, EC 4.4.1.1, 4.4.1.11). Catalysed by cystathionine gamma-lyase: EJ357_23065; methionine-gamma-lyase: EJ357_06915.
L-Selenomethionine <=> Selenomethionyl-tRNA(Met). ATP + L-Selenomethionine + tRNA(Met) <=> AMP + Diphosphate + Selenomethionyl-tRNA(Met) (R04773, EC 6.1.1.10). Catalysed by methionyl-tRNA synthetase: EJ357_23755.
L-Selenocysteine <=> L-Selenocystathionine. O-Succinyl-L-homoserine + L-Selenocysteine <=> L-Selenocystathionine + Succinate (R04946, EC 2.5.1.48). Catalysed by cystathionine gamma-synthase: EJ357_29310.
GA2 <=> Lactosylceramide. GA2 + H2O <=> Lactosylceramide + N-Acetyl-D-galactosamine (R03492, EC 3.2.1.52). Catalysed by hexosaminidase: EJ357_03865, EJ357_04855, EJ357_16820, EJ357_17675, EJ357_28775.
2',3'-Cyclic GMP <=> Guanosine 3'-phosphate. 2',3'-Cyclic GMP + H2O <=> Guanosine 3'-phosphate (R05135, EC 3.1.4.16). Catalysed by 2',3'-cyclic-nucleotide 2'-phosphodiesterase / 3'-nucleotidase: EJ357_11790.
Guanosine 3'-phosphate <=> Guanosine. Guanosine 3'-phosphate + H2O <=> Guanosine + Orthophosphate (R02148, EC 3.1.3.6). Catalysed by 2',3'-cyclic-nucleotide 2'-phosphodiesterase / 3'-nucleotidase: EJ357_11790.
trans-3-Chloroacrylic acid <=> trans-3-Chloroallyl aldehyde. trans-3-Chloroallyl aldehyde + H2O <=> trans-3-Chloroacrylic acid + 2 H+ (R05237, EC 1.2.1.3). Catalysed by aldehyde dehydrogenase (NAD+): EJ357_09675, EJ357_13645, EJ357_25995, EJ357_29095, EJ357_38230, EJ357_45735, EJ357_46145.
trans-3-Chloroallyl aldehyde <=> trans-3-Chloro-2-propene-1-ol. trans-3-Chloro-2-propene-1-ol + NAD+ <=> trans-3-Chloroallyl aldehyde + NADH + H+ (R05233, EC 1.1.1.1). Catalysed by S-(hydroxymethyl)glutathione dehydrogenase / alcohol dehydrogenase: EJ357_09670, EJ357_13560; alcohol dehydrogenase, propanol-preferring: EJ357_16490, EJ357_43780, EJ357_44465, EJ357_44855.
cis-3-Chloroacrylic acid <=> cis-3-Chloroallyl aldehyde. cis-3-Chloroallyl aldehyde + H2O <=> cis-3-Chloroacrylic acid + 2 H+ (R05238, EC 1.2.1.3). Catalysed by aldehyde dehydrogenase (NAD+): EJ357_09675, EJ357_13645, EJ357_25995, EJ357_29095, EJ357_38230, EJ357_45735, EJ357_46145.
cis-3-Chloroallyl aldehyde <=> cis-3-Chloro-2-propene-1-ol. cis-3-Chloro-2-propene-1-ol + NAD+ <=> cis-3-Chloroallyl aldehyde + NADH + H+ (R05234, EC 1.1.1.1). Catalysed by S-(hydroxymethyl)glutathione dehydrogenase / alcohol dehydrogenase: EJ357_09670, EJ357_13560; alcohol dehydrogenase, propanol-preferring: EJ357_16490, EJ357_43780, EJ357_44465, EJ357_44855.
Chloroacetic acid <=> Chloroacetaldehyde. Chloroacetaldehyde + NAD+ + H2O <=> Chloroacetic acid + NADH + H+ (R05286, EC 1.2.1.3). Catalysed by aldehyde dehydrogenase (NAD+): EJ357_09675, EJ357_13645, EJ357_25995, EJ357_29095, EJ357_38230, EJ357_45735, EJ357_46145.
Chloroacetic acid <=> Glycolate. Chloroacetic acid + H2O <=> Glycolate + Hydrochloric acid (R05287, EC 3.8.1.2, 3.8.1.3). Catalysed by 2-haloacid dehalogenase: EJ357_42715, EJ357_45745, EJ357_45795; haloacetate dehalogenase: EJ357_45100.
Adipate semialdehyde <=> Adipate. Adipate semialdehyde + NADP+ + H2O <=> Adipate + NADPH + H+ (R05099, EC 1.2.1.4). Catalysed by NADP-dependent aldehyde dehydrogenase: EJ357_10760.
2-Chloromaleylacetate <=> 2-Maleylacetate. 2-Chloromaleylacetate + NADH <=> 2-Maleylacetate + NAD+ + Cl- (R05355, EC 1.3.1.32). Catalysed by maleylacetate reductase: EJ357_04130, EJ357_37250.
cis-2-Chloro-4-carboxymethylenebut-2-en-1,4-olide <=> 2-Chloromaleylacetate. cis-2-Chloro-4-carboxymethylenebut-2-en-1,4-olide + H2O <=> 2-Chloromaleylacetate (R05511, EC 3.1.1.45). Catalysed by carboxymethylenebutenolidase: EJ357_01415, EJ357_45175.
4-Chlorophenol <=> 4-Chlorocatechol. 4-Chlorophenol + Oxygen + NADPH + H+ <=> 4-Chlorocatechol + NADP+ + H2O (R05441, EC 1.14.13.20). Catalysed by 2,4-dichlorophenol 6-monooxygenase: EJ357_04120, EJ357_37240.
Cobalt-precorrin 3 <=> Cobalt-precorrin 4. Cobalt-precorrin 3 + S-Adenosyl-L-methionine <=> Cobalt-precorrin 4 + S-Adenosyl-L-homocysteine (R05809, EC 2.1.1.131). Catalysed by cobalt-precorrin 5A hydrolase / cobalt-factor III methyltransferase / precorrin-3B C17-methyltransferase: cobJ.
L-Allothreonine <=> Glycine. L-Allothreonine <=> Glycine + Acetaldehyde (R06171, EC 4.1.2.48). Catalysed by threonine aldolase: EJ357_05265.
4-Fluoromuconolactone <=> 2-Maleylacetate. 4-Fluoromuconolactone + H2O <=> 2-Maleylacetate + Hydrofluoric acid (R08121, EC 3.1.1.45). Catalysed by carboxymethylenebutenolidase: EJ357_01415, EJ357_45175.
7,9,12-Decaketide intermediate 4 <=> 7,9,12-Decaketide intermediate 5. 7,9,12-Decaketide intermediate 4 + NADPH + H+ <=> 7,9,12-Decaketide intermediate 5 + NADP+ (R09264, EC 1.1.1.-). Catalysed by ketoreductase: EJ357_29960, EJ357_34765.
1D-chiro-Inositol <=> 1-Keto-D-chiro-inositol. 1D-chiro-Inositol + NAD+ <=> 1-Keto-D-chiro-inositol + NADH + H+ (R09951, EC 1.1.1.369). Catalysed by myo-inositol 2-dehydrogenase / D-chiro-inositol 1-dehydrogenase: EJ357_05660, EJ357_37930, EJ357_41160, EJ357_41170.
Linamarin <=> Acetone cyanohydrin. Linamarin + H2O <=> Acetone cyanohydrin + beta-D-Glucose (R10040, EC 3.2.1.21). Catalysed by beta-glucosidase: EJ357_14020, EJ357_32615, EJ357_33370, EJ357_35900, EJ357_42235, EJ357_45640; beta-glucosidase: EJ357_15165, EJ357_16905, EJ357_39575, EJ357_45645.
Propan-2-ol <=> Acetone. Propan-2-ol + NAD+ <=> Acetone + NADH + H+ (R10703, EC 1.1.1.-). Catalysed by alcohol dehydrogenase: EJ357_34645, EJ357_43385, EJ357_43560; NAD+-dependent secondary alcohol dehydrogenase Adh1: EJ357_00835.
(S)-2-Aminobutanoate <=> 2-Oxobutanoate. (S)-2-Aminobutanoate + 2-Oxoglutarate <=> 2-Oxobutanoate + L-Glutamate (R10991, EC 2.6.1.42). Catalysed by branched-chain amino acid aminotransferase: EJ357_08530, EJ357_32545.
(S)-2-Aminobutanoate <=> gamma-L-Glutamyl-L-2-aminobutyrate. ATP + L-Glutamate + (S)-2-Aminobutanoate <=> ADP + Orthophosphate + gamma-L-Glutamyl-L-2-aminobutyrate (R10993, EC 6.3.2.2). Catalysed by glutamate---cysteine ligase: egtA.
Bilirubin <=> Biliverdin. Bilirubin + Oxidised coenzyme F420-(gamma-Glu)n <=> Biliverdin + Reduced coenzyme F420-(gamma-Glu)n (R12481, EC 1.3.98.-). Catalysed by F420H(2)-dependent biliverdin reductase: EJ357_25215.
Daidzin <=> Daidzein. Daidzin + H2O <=> Daidzein + beta-D-Glucose (R13051, EC 3.2.1.21). Catalysed by beta-glucosidase: EJ357_14020, EJ357_32615, EJ357_33370, EJ357_35900, EJ357_42235, EJ357_45640; beta-glucosidase: EJ357_15165, EJ357_16905, EJ357_39575, EJ357_45645.
2-Aminoethylphosphonate <=> Phosphonoacetaldehyde. 2-Aminoethylphosphonate + Oxygen + H2O <=> Phosphonoacetaldehyde + Ammonia + Hydrogen peroxide (R13389, EC 1.5.3.27). Catalysed by 2-(methylaminoethyl)phosphonate oxidase: EJ357_17160.
Acyl-[acyl-carrier protein] + Malonyl-[acyl-carrier protein] <=> 3-Oxoacyl-[acyl-carrier protein] + CO2 + Acyl-carrier protein (R02768, EC 2.3.1.179). Catalysed by 3-oxoacyl-[acyl-carrier-protein] synthase II: fabF, EJ357_20825, EJ357_31400.

Other genes on the map:
EJ357_18885: acyl-CoA desaturase [K00507; EC 1.14.19.1]
atpB (EJ357_31580): ATP synthase F0 subunit A [K02108]
EJ357_31590: F0F1 ATP synthase subunit B [K02109]
atpE (EJ357_31585): ATP synthase F0 subunit C [K02110]
EJ357_31600: F0F1 ATP synthase subunit alpha [K02111; EC 7.1.2.2, 7.2.2.1]
atpD (EJ357_31610): F0F1 ATP synthase subunit beta [K02112; EC 7.1.2.2, 7.2.2.1]
EJ357_31595: F0F1 ATP synthase subunit delta [K02113]
EJ357_31615: F0F1 ATP synthase subunit epsilon [K02114]
EJ357_31605: F0F1 ATP synthase subunit gamma [K02115]
EJ357_43450: V-type ATP synthase subunit A [K02117; EC 7.1.2.2, 7.2.2.1]
EJ357_43455: V-type ATP synthase subunit B [K02118]
EJ357_43430: ATPase [K02123]
EJ357_43435: ATPase [K02124]
ctaD (EJ357_02890): cytochrome c oxidase subunit I [K02274; EC 7.1.1.9]
ctaD (EJ357_12640): cytochrome c oxidase subunit I [K02274; EC 7.1.1.9]
coxB (EJ357_12645): cytochrome c oxidase subunit II [K02275; EC 7.1.1.9]
EJ357_12620: heme-copper oxidase subunit III [K02276; EC 7.1.1.9]
EJ357_45945: RbsD or FucU transport [K02431; EC 5.1.3.29]
nagB (EJ357_30910): glucosamine-6-phosphate deaminase [K02564; EC 3.5.99.6]
EJ357_12260: penicillin-binding protein 2 [K03587; EC 3.4.16.4]
EJ357_01470: FAD-dependent oxidoreductase [K03885; EC 1.6.5.9]
EJ357_18660: NAD(P)/FAD-dependent oxidoreductase [K03885; EC 1.6.5.9]
EJ357_21595: NAD(P)/FAD-dependent oxidoreductase [K03885; EC 1.6.5.9]
EJ357_24220: oxidoreductase [K03885; EC 1.6.5.9]
EJ357_38885: NAD(P)/FAD-dependent oxidoreductase [K03885; EC 1.6.5.9]
EJ357_44780: NAD(P)/FAD-dependent oxidoreductase [K03885; EC 1.6.5.9]
EJ357_12615: c-type cytochrome [K03889; EC 7.1.1.8]
EJ357_12610: Rieske (2Fe-2S) protein [K03890; EC 7.1.1.8]
EJ357_03235: cytochrome bc complex cytochrome b subunit [K03891; EC 7.1.1.8]
EJ357_11900: cytochrome bc complex cytochrome b subunit [K03891; EC 7.1.1.8]
EJ357_12605: cytochrome bc complex cytochrome b subunit [K03891; EC 7.1.1.8]
EJ357_10790: penicillin-binding protein 2 [K05364]
EJ357_23430: penicillin-binding protein 2 [K05364]
EJ357_31355: penicillin-binding protein 2 [K05364]
EJ357_36590: penicillin-binding protein 2 [K05364]
EJ357_29715: penicillin-binding protein [K05366; EC 2.4.99.28, 3.4.16.4]
mrdA (EJ357_15630): penicillin-binding protein 2 [K05515; EC 3.4.16.4]
EJ357_19650: D-alanyl-D-alanine carboxypeptidase [K07258; EC 3.4.16.4]
EJ357_23630: D-alanyl-D-alanine carboxypeptidase [K07258; EC 3.4.16.4]
EJ357_28665: DUF5136 domain-containing protein [K07258; EC 3.4.16.4]
EJ357_36600: D-alanyl-D-alanine carboxypeptidase [K07258; EC 3.4.16.4]
EJ357_43135: D-alanyl-D-alanine carboxypeptidase [K07258; EC 3.4.16.4]
dacB (EJ357_26045): D-alanyl-D-alanine carboxypeptidase/D-alanyl-D-alanine-endopeptidase [K07259; EC 3.4.16.4, 3.4.21.-]
EJ357_41825: L-lysine 6-monooxygenase [K10531; EC 1.14.13.195, 1.14.13.196]
EJ357_17985: hypothetical protein [K14340; EC 2.4.1.-]
EJ357_31045: hypothetical protein [K14340; EC 2.4.1.-]
EJ357_00870: acyl-CoA desaturase [K22769; EC 1.14.19.-]
EJ357_21765: acyl-CoA desaturase [K22769; EC 1.14.19.-]
EJ357_00875: ferredoxin reductase [K22770]
EJ357_12635: cytochrome c oxidase subunit 4 [K27109; EC 7.1.1.9]

Name of this pathway: Metabolic pathways - Streptomyces cyaneochromogenes
KEGG pathway scya01100

Modules complete in this genome:
Valine/isoleucine biosynthesis, pyruvate => valine / 2-oxobutanoate => isoleucine (M00019)
Serine biosynthesis, glycerate-3P => serine (M00020)
GABA (gamma-Aminobutyrate) shunt (M00027)
C10-C20 isoprenoid biosynthesis, bacteria (M00364)
C10-C20 isoprenoid biosynthesis, archaea (M00365)
Histidine biosynthesis, PRPP => histidine (M00026)
Ornithine biosynthesis, glutamate => ornithine (M00028)
De novo purine biosynthesis, PRPP + glutamine => IMP (M00048)
Adenine ribonucleotide biosynthesis, IMP => ADP,ATP (M00049)
Guanine ribonucleotide biosynthesis, IMP => GDP,GTP (M00050)
Pyrimidine ribonucleotide biosynthesis, UMP => UDP/UTP,CDP/CTP (M00052)
Ectoine biosynthesis, aspartate => ectoine (M00033)
Deoxyribonucleotide biosynthesis, ADP/GDP/CDP/UDP => dATP/dGTP/dCTP/dUTP (M00053)
beta-Oxidation, acyl-CoA synthesis (M00086)
GABA biosynthesis, eukaryotes, putrescine => GABA (M00135)
Cysteine biosynthesis, homocysteine + serine => cysteine (M00338)
NADH:quinone oxidoreductase, prokaryotes (M00144)
Succinate dehydrogenase, prokaryotes (M00149)
Citrate cycle, first carbon oxidation, oxaloacetate => 2-oxoglutarate (M00010)
Citrate cycle, second carbon oxidation, 2-oxoglutarate => oxaloacetate (M00011)
Glyoxylate cycle (M00012)
Glycolysis, core module involving three-carbon compounds (M00002)
Gluconeogenesis, oxaloacetate => fructose-6P (M00003)
Pentose phosphate pathway (Pentose phosphate cycle) (M00004)
PRPP biosynthesis, ribose-5P => PRPP (M00005)
Pentose phosphate pathway, oxidative phase, glucose-6P => ribulose-5P (M00006)
Glycolysis (Embden-Meyerhof pathway), glucose => pyruvate (M00001)
NAD biosynthesis, aspartate => quinolinate => NAD (M00115)
Pantothenate biosynthesis, valine/L-aspartate => pantothenate (M00119)
Pentose phosphate pathway, non-oxidative phase, fructose-6P => ribose-5P (M00007)
Citrate cycle (TCA cycle, Krebs cycle) (M00009)
Proline biosynthesis, glutamate => proline (M00015)
Lysine biosynthesis, succinyl-DAP pathway, aspartate => lysine (M00016)
Methionine biosynthesis, aspartate => homoserine => methionine (M00017)
Threonine biosynthesis, aspartate => homoserine => threonine (M00018)
Coenzyme A biosynthesis, pantothenate => CoA (M00120)
Cobalamin biosynthesis, cobyrinate a,c-diamide => cobalamin (M00122)
Biotin biosynthesis, pimeloyl-ACP/CoA => biotin (M00123)
C5 isoprenoid biosynthesis, non-mevalonate pathway (M00096)
Propanoyl-CoA metabolism, propanoyl-CoA => succinyl-CoA (M00741)
Assimilatory sulfate reduction, sulfate => H2S (M00176)
Type II polyketide backbone biosynthesis, acyl-CoA + malonyl-CoA => polyketide (M00778)
Dihydrokalafungin biosynthesis, octaketide => dihydrokalafungin (M00779)
Purine degradation, xanthine => urea (M00546)
Cytochrome bc1 complex respiratory unit (M00151)
Cytochrome c oxidase, prokaryotes (M00155)
UDP-Glc biosynthesis, Glc => UDP-Glc (M00549)
Betaine biosynthesis, choline => betaine (M00555)
Glycine cleavage system (M00621)
Galactose degradation, Leloir pathway, galactose => alpha-D-glucose-1P (M00632)
UDP-Gal biosynthesis, Gal => UDP-Gal (M00554)
Dissimilatory nitrate reduction, nitrate => ammonia (M00530)
Isoleucine biosynthesis, threonine => 2-oxobutanoate => isoleucine (M00570)
F-type ATPase, prokaryotes and chloroplasts (M00157)
Phosphate acetyltransferase-acetate kinase pathway, acetyl-CoA => acetate (M00579)
Leucine biosynthesis, 2-oxoisovalerate => 2-oxoisocaproate (M00432)
CAM (Crassulacean acid metabolism), dark (M00168)
Pyruvate oxidation, pyruvate => acetyl-CoA (M00307)
beta-Oxidation (M00087)
Phosphatidylethanolamine (PE) biosynthesis, PA => PS => PE (M00093)
Arginine biosynthesis, ornithine => arginine (M00844)
Siroheme biosynthesis, glutamyl-tRNA => siroheme (M00846)
dTDP-L-Rha biosynthesis, Glc-1P => dTDP-L-Rha (M00793)
Lipoic acid biosynthesis, plants and bacteria, octanoyl-ACP => dihydrolipoyl-E2/H (M00881)
Pyrimidine deoxyribonucleotide biosynthesis, UDP => dTTP (M00938)
Proline degradation, proline => glutamate (M00970)
Proline metabolism (M00972)
Guanine ribonucleotide degradation, GMP => Urate (M00959)
Heme biosynthesis, bacteria, glutamyl-tRNA => coproporphyrin III => heme (M00926)
UDP-GlcNAc biosynthesis, prokaryotes, Fru-6P => UDP-GlcNAc (M00909)
Adenine ribonucleotide degradation, AMP => Urate (M00958)
Pyridoxal phosphate biosynthesis, R5P + glyceraldehyde-3P + glutamine => pyridoxal-P (M00916)
Menaquinone biosynthesis, futalosine pathway (M00930)
UDP-MurNAc biosynthesis, Fru-6P => UDP-MurNAc (M00995)
Deferoxamine biosynthesis, lysine => deferoxamine E/B (M01053)
Ornithine-ammonia cycle (M00978)
GDP-Man biosynthesis, Fru-6P => GDP-Man (M01000)
